BiGGr 562_46728: Methionine Metabolism
Organism: Escherichia coli (genome 562.46728)
14 reactions and 10 genes.
The model file names no subsystems; reactions are grouped by the subsystem or pathway that their identifiers have in BiGG, VMH, KEGG or MetaCyc, so a group may be only a fragment of its pathway.

reaction | equation | compartment | EC | gene rule | PMID
homoserine O-succinyltransferase | L-homoserine + succinyl-CoA(5-) => coenzyme A(4-) + O-succinyl-L-homoserinate(1-) | cytosol | 2.3.1.46 | OHIPCCOO_05080 | -
L-amino acid N-acyltransferase | acetyl-CoA(4-) + L-methionine <=> N-acetyl-L-methionine(1-) + coenzyme A(4-) + hydron | cytosol | - | OHIPCCOO_02756 | -
O-succinylhomoserine lyase (L-cysteine) | L-cysteine zwitterion + O-succinyl-L-homoserinate(1-) => L-cystathionine + hydron + succinate(2-) | cytosol | 2.5.1.48 | OHIPCCOO_05155 | -
cystathionine b-lyase | L-cystathionine + H2O => L-homocysteine zwitterion + ammonium + pyruvate | cytosol | 4.4.1.8 | OHIPCCOO_00805 or OHIPCCOO_02465 | -
homocysteine S-methyltransferase | (S)-S-adenosyl-L-methionine + L-homocysteine zwitterion => S-adenosyl-L-homocysteine zwitterion + hydron + L-methionine | cytosol | 2.1.1, 2.1.1.10 | GAP | -
S-adenosylhomocysteine nucleosidase | S-adenosyl-L-homocysteine zwitterion + H2O => adenine + S-(5-deoxy-D-ribos-5-yl)-L-homocysteine | cytosol | 3.2.2.9 | OHIPCCOO_04465 | -
S-ribosylhomocysteine cleavage enzyme | S-(5-deoxy-D-ribos-5-yl)-L-homocysteine => (S)-4,5-dihydroxypentane-2,3-dione + L-homocysteine zwitterion | cytosol | 4.4.1.21 | OHIPCCOO_01152 | -
autoinducer-2 kinase | ATP(4-) + (S)-4,5-dihydroxypentane-2,3-dione => ADP(3-) + (2S)-2-hydroxy-3,4-diketopentyl phosphate(2-) + hydron | cytosol | - | OHIPCCOO_02683 | -
4,5-dihydroxy-2,3-pentanedione cyclization (spontaneous) | (S)-4,5-dihydroxypentane-2,3-dione => (2R,4S)-2-methyl-2,4-dihydroxydihydrofuran-3-one | cytosol | - | none (spontaneous) | -
(2R,4S)-2-methyl-2,3,3,4-tetrahydroxytetrahydrofuran synthesis (spontaneous) | H2O + (2R,4S)-2-methyl-2,4-dihydroxydihydrofuran-3-one => (2R,4S)-2-methyltetrahydrofuran-2,3,3,4-tetrol | cytosol | - | none (spontaneous) | -
Homocysteine Methyltransferase | L-homocysteine zwitterion + S-methyl-L-methionine => hydron + 2 L-methionine | cytosol | 2.1.1.10 | GAP | -
methionine adenosyltransferase | ATP(4-) + H2O + L-methionine => (S)-S-adenosyl-L-methionine + phosphate + diphosphate(3-) | cytosol | 2.5.1.6 | OHIPCCOO_00868 | -
methionine oxidation (spontaneous) | hydrogen peroxide + L-methionine => H2O + L-methionine (S)-S-oxide | cytosol | - | none (spontaneous) | -
methionine oxidation 2 (spontaneous) | hydrogen peroxide + L-methionine => H2O + L-methionine (R)-S-oxide | cytosol | - | none (spontaneous) | -